Lactobacillus delbrueckii subsp. lactis strain CNRZ327 (Tjmoutinho/Lactobacillus): Peptidoglycan biosynthesis
Organism: Lactobacillus delbrueckii subsp. lactis
7 reactions and 5 genes.
The model file names no subsystems; reactions are grouped by the subsystem or pathway that their identifiers have in BiGG, VMH, KEGG or MetaCyc, so a group may be only a fragment of its pathway.

1. UDP-N-acetylmuramoyl-L-alanyl-D-glutamate:L-lysine gamma-ligase (ADP-forming) (rxn02009_c), EC 6.3.2.7
   ATP + L-Lysine + UDP-N-acetylmuramoyl-L-alanyl-D-glutamate <-> ADP + Phosphate + H+ + UDP-N-acetylmuramoyl-L-alanyl-D-glutamyl-L-lysine  (cytosol)
   Genes: 29397_._12_._peg_._78

2. Undecaprenyl-diphosphate phosphohydrolase (rxn03901_c), EC 3.6.1.27
   H2O + Bactoprenyl diphosphate -> Phosphate + 2 H+ + Undecaprenylphosphate  (cytosol)
   Genes: 29397_._12_._peg_._713

3. UDPMurAc(oyl-L-Ala-D-gamma-Glu-L-Lys-D-Ala-D-Ala):undecaprenyl-phosphate phospho-N-acetylmuramoyl-pentapeptide-transferase (rxn03903_c), EC 2.7.8.13
   Undecaprenylphosphate + UDPMurAc(oyl-L-Ala-D-gamma-Glu-L-Lys-D-Ala-D-Ala) <-> UMP + MurAc(oyl-L-Ala-D-gamma-Glu-L-Lys-D-Ala-D-Ala)-diphospho- undecaprenol  (cytosol)
   Genes: 29397_._12_._peg_._858

4. UDP-N-acetylmuramoyl-L-alanyl-gamma-D-glutamyl-meso-2,6-diaminopimeloyl-D-alanyl-D-alanine:undecaprenyl-phosphate phospho-N-acetylmuramoyl-pentapeptide-transferase (rxn03904_c), EC 2.7.8.13
   Undecaprenylphosphate + UDP-N-acetylmuramoyl-L-alanyl-D-glutamyl-6-carboxy-L-lysyl-D-alanyl- D-alanine <-> UMP + Undecaprenyl-diphospho-N-acetylmuramoyl-L-alanyl-D-glutamyl-meso-2-6-diaminopimeloyl-D-alanyl-D-alanine  (cytosol)
   Genes: 29397_._12_._peg_._858

5. UDP-N-acetyl-D-glucosamine:undecaprenyl-diphospho-N-acetylmuramoyl-L-alanyl-gamma-D-glutamyl-meso-2,6-diaminopimeloyl-D-alanyl-D-alanine 4-beta-N-acetylglucosaminlytransferase (rxn03408_c), EC 2.4.1.227
   UDP-N-acetylglucosamine + Undecaprenyl-diphospho-N-acetylmuramoyl-L-alanyl-D-glutamyl-meso-2-6-diaminopimeloyl-D-alanyl-D-alanine <-> UDP + Undecaprenyl-diphospho-N-acetylmuramoyl--N-acetylglucosamine-L-ala-D-glu-meso-2-6-diaminopimeloyl-D-ala-D-ala  (cytosol)
   Genes: 29397_._12_._peg_._860

6. UDP-N-acetyl-D-glucosamine:N-acetyl-alpha-D-muramyl(oyl-L-Ala-gamma-D-Glu-L-Lys-D-Ala-D-Ala)-diphosphoundecaprenol 4-beta-N-acetylglucosaminlytransferase (rxn03933_c), EC 2.4.1.227
   UDP-N-acetylglucosamine + MurAc(oyl-L-Ala-D-gamma-Glu-L-Lys-D-Ala-D-Ala)-diphospho- undecaprenol <-> UDP + Undecaprenyl-diphospho-N-acetylmuramoyl-(N-acetylglucosamine)-L-alanyl-gamma-D-glutamyl-L-lysyl-D-alanyl-D-alanine  (cytosol)
   Genes: 29397_._12_._peg_._860

7. Undecaprenyl-diphospho-N-acetylmuramoyl-(N-acetylglucosamine)-L-alanyl-gamma-D-glutamyl-L-lysyl-D-alanyl-D-alanine:ammonia ligase (ADP-forming) (rxn03407_c), EC 6.3.5.-
   ATP + NH3 + Undecaprenyl-diphospho-N-acetylmuramoyl-(N-acetylglucosamine)-L-alanyl-gamma-D-glutamyl-L-lysyl-D-alanyl-D-alanine -> ADP + Phosphate + H+ + Undecaprenyl-diphospho-N-acetylmuramoyl-(N-acetylglucosamine)-L-alanyl-D-isoglutaminyl-L-lysyl-D-alanyl-D-alanine  (cytosol)
   Genes: 29397_._12_._peg_._72

Genes: 29397_._12_._peg_._860, 29397_._12_._peg_._858, 29397_._12_._peg_._78, 29397_._12_._peg_._72, 29397_._12_._peg_._713